Reactions with no subsystem in Olsenella uli DSM 7084 (part 1 of 2)
Subsystem of . (ModelSEED/MicrobiomeNotebooks), a genome-scale metabolic model of Olsenella uli DSM 7084. It holds 248 reactions and 168 genes.

- ATP + CoA + fa6 => PPi + AMP + fa6coa in the cytosol. FACOAL160(ISO) (EC 6.2.1.3), encoded by JJBAFO_01415.
- Glycerol-3-phosphate + fa6coa => CoA + 1-isohexadecanoyl-sn-glycerol 3-phosphate in the cytosol. isohexadecanoyl-glycerol-3-phosphate O-acyltransferase (EC 2.3.1.15), encoded by JJBAFO_01820 or JJBAFO_08435 or JJBAFO_01820.
- H2O + gly-asp-L <=> Glycine + L-Aspartate in the cytosol. aminopeptidase (EC 3.4.13.18), encoded by JJBAFO_05050 or JJBAFO_06980 or JJBAFO_04570 or JJBAFO_07390.
- H2O + Gly-Phe <=> Glycine + L-Phenylalanine in the cytosol. Gly-Phe aminopeptidase (EC 3.4.11.2), encoded by JJBAFO_05050 or JJBAFO_06980 or JJBAFO_04570 or JJBAFO_07390.
- H2O + L-alanylglycine <=> Glycine + L-Alanine in the cytosol. aminopeptidase (EC 3.4.13.18), encoded by JJBAFO_05050 or JJBAFO_06980 or JJBAFO_04570 or JJBAFO_07390.
- H2O + Gly-Tyr <=> Glycine + L-Tyrosine in the cytosol. Gly-Try aminopeptidase (EC 3.4.11.2), encoded by JJBAFO_05050 or JJBAFO_06980 or JJBAFO_04570 or JJBAFO_07390.
- H2O + Gly-Gln <=> Glycine + L-Glutamine in the cytosol. aminopeptidase (EC 3.4.13.18), encoded by JJBAFO_05050 or JJBAFO_06980 or JJBAFO_04570 or JJBAFO_07390.
- H2O + Gly-Cys <=> Glycine + L-Cysteine in the cytosol. Gly-Cys aminopeptidase (EC 3.4.11.2), encoded by JJBAFO_05050 or JJBAFO_06980 or JJBAFO_04570 or JJBAFO_07390.
- H2O + gly-glu-L <=> L-Glutamate + Glycine in the cytosol. methionyl aminopeptidase, encoded by JJBAFO_05050 or JJBAFO_06980 or JJBAFO_04570 or JJBAFO_07390.
- ATP + L-Glutamate + 10-Formyltetrahydrofolate => ADP + Phosphate + H+ + 10-Formyl-THF-L-glutamate in the cytosol. 10-Formyltetrahydrofolate:L-glutamate ligase (ADP-forming) (EC 6.3.2.12, 6.3.2.17), encoded by JJBAFO_09075 and JJBAFO_09075.
- 0.760143 L-Alanine + 27.7021 H2O + 35.617 ATP + 0.437749 L-Arginine + 0.356744 L-Asparagine + 0.356744 L-Aspartate + 0.135503 L-Cysteine + 0.38947 L-Glutamine + 0.38947 L-Glutamate + 0.9066 Glycine + 0.140237 L-Histidine + 0.429905 L-Isoleucine + 0.666697 L-Leucine + 0.507799 L-Lysine + 0.227461 L-Methionine + 0.274117 L-Phenylalanine + 0.327128 L-Proline + 0.319284 L-Serine + 0.375405 L-Threonine + 0.0841142 L-Tryptophan + 0.204066 L-Tyrosine + 0.626262 L-Valine => Protein + 35.617 ADP + 35.617 Phosphate + 35.617 H+ in the cytosol. Protein synthesis (B. subtilis), encoded by JJBAFO_08570 and JJBAFO_05070 and JJBAFO_05025 and JJBAFO_03140 and JJBAFO_07810 and JJBAFO_00235 and JJBAFO_05020 and JJBAFO_04950 and JJBAFO_03145 and JJBAFO_04935 and JJBAFO_04955 and JJBAFO_04805 and JJBAFO_04965 and JJBAFO_05015 and JJBAFO_07360 and JJBAFO_00195 and JJBAFO_05085 and JJBAFO_05030 and JJBAFO_08640 and JJBAFO_01235 and JJBAFO_04880 and JJBAFO_04910 and JJBAFO_05000 and JJBAFO_07660 and JJBAFO_08670 and JJBAFO_07680 and JJBAFO_05065 and JJBAFO_04980 and JJBAFO_03840 and JJBAFO_05005 and JJBAFO_07905 and JJBAFO_08725 and JJBAFO_04920 and JJBAFO_09045 and JJBAFO_08645 and JJBAFO_04975 and JJBAFO_05075 and JJBAFO_04945 and JJBAFO_04905 and JJBAFO_04940 and JJBAFO_05060 and JJBAFO_06135 and JJBAFO_04985 and JJBAFO_08120 and JJBAFO_09105 and JJBAFO_00495 and JJBAFO_05035 and JJBAFO_00490 and JJBAFO_08840 and JJBAFO_04885 and JJBAFO_04865 and JJBAFO_08720 and JJBAFO_05800 and JJBAFO_04015 and JJBAFO_00935 and JJBAFO_02005 and JJBAFO_04775 and JJBAFO_03445 and JJBAFO_04870 and JJBAFO_07755 and JJBAFO_04845 and JJBAFO_05010 and JJBAFO_04185 and JJBAFO_03510 and JJBAFO_03860 and JJBAFO_08605 and JJBAFO_07625 and JJBAFO_08180 and JJBAFO_04970 and JJBAFO_03850 and JJBAFO_00240 and JJBAFO_01240 and JJBAFO_00485 and JJBAFO_04960 and JJBAFO_06085 and JJBAFO_04990.
- 0.0332 DNA + 0.6256 Protein + 0.2202 mRNA + 0.00548423 CoM + 0.00548423 5-O-({[(2S)-1-{[(1S)-1-carboxylato-4-{[(1S)-1-carboxylato-4-{[(1S)-1,3-dicarboxylatopropyl]amino}-4-oxobutyl]amino}-4-oxobutyl]amino}-1-oxopropan-2-yl]oxy}phosphinato)-1-deoxy-1-(8-hydroxy-2,4-dioxo-2H-pyrimido[4,5-b]quinolin-3-id-10(4H)-yl)-D-ribitol + 0.00548423 Calomide + 0.00548423 HTP + 0.00548423 Tetrahydrofolate + 0.00548423 Acetyl-CoA + 0.00548423 CoA + 0.00548423 NAD + 0.00548423 NADH + 0.00548423 NADP + 0.00548423 NADPH + 0.00548423 Succinyl-CoA + 0.00548423 methanofuran b + 0.00548423 Putrescine + 0.00548423 Spermidine + 0.00548423 ACP + 0.0106068 2,3-bis-O-geranylgeranyl-sn-glycero-1-phosphoethanolamine + 0.0106068 (2S)-2,3-bis{[(3R,7R,11R)-3,7,11,15-tetramethylhexadecyl]oxy}propyl (1S,2R,3S,4S,5R,6R)-2,3,4,6-tetrahydroxy-5-(phosphonatooxy)cyclohexyl phosphate + 0.0106068 2,3-O-diphytanyl-sn-glycero-1-phospho-myo-inositol + 0.0106068 2,3-O-phytanyl-sn-glycero-1-phosphoethanolamine + 0.0106068 (2S,8S,12E,16E,20E)-2-azaniumyl-13,17,21,25-tetramethyl-5-oxido-8-{[(2E,6E,10E)-3,7,11,15-tetramethylhexadeca-2,6,10,14-tetraen-1-yl]oxy}-4,6,10-trioxa-5-phosphahexacosa-12,16,20,24-tetraen-1-oate 5-oxide + 0.0106068 (2S,8S,13R,17R,21R)-2-azaniumyl-13,17,21,25-tetramethyl-5-oxido-8-{[(3R,7R,11R)-3,7,11,15-tetramethylhexadecyl]oxy}-4,6,10-trioxa-5-phosphahexacosan-1-oate 5-oxide + 0.00432681 UDP-glucose + 0.00432681 UDP-galactose + 0.00432681 UDP-N-acetyl-D-galactosamine + 0.00432681 UDPglucuronate + 40 ATP + 40 H2O => 0.00548423 Dimethylbenzimidazole + 0.00548423 Cobinamide + 39.9945 ADP + 0.00548423 apo-ACP + 39.9945 Phosphate + 40 H+ + Biomass in the cytosol. GramNegativeBiomass, no gene assigned.
- H2O + ala-L-glu-L <=> L-Glutamate + L-Alanine in the cytosol. methionyl aminopeptidase, encoded by JJBAFO_05050 or JJBAFO_06980 or JJBAFO_04570 or JJBAFO_07390.
- H2O + ala-L-Thr-L <=> L-Alanine + L-Threonine in the cytosol. methionyl aminopeptidase, encoded by JJBAFO_05050 or JJBAFO_06980 or JJBAFO_04570 or JJBAFO_07390.
- H2O + Ala-Gln <=> L-Alanine + L-Glutamine in the cytosol. aminopeptidase (EC 3.4.13.18), encoded by JJBAFO_04570 or JJBAFO_07390.
- H2O + ala-L-asp-L <=> L-Alanine + L-Aspartate in the cytosol. aminopeptidase (EC 3.4.13.18), encoded by JJBAFO_05050 or JJBAFO_06980 or JJBAFO_04570 or JJBAFO_07390.
- H2O + Ala-His <=> L-Alanine + L-Histidine in the cytosol. aminopeptidase (EC 3.4.13.18), encoded by JJBAFO_05050 or JJBAFO_06980 or JJBAFO_04570 or JJBAFO_07390.
- H2O + H+ + met-L-ala-L <=> L-Alanine + L-Methionine in the cytosol. methionyl aminopeptidase, encoded by JJBAFO_05050 or JJBAFO_06980 or JJBAFO_04570 or JJBAFO_07390.
- H2O + L-Methionine + trdox <=> trdrd + L-Methionine (R)-S-oxide in the cytosol. L-methionine:thioredoxin-disulfide S-oxidoreductase [L-methionine (R)-S-oxide-forming] (EC 1.8.4.14), encoded by JJBAFO_02010.
- H2S2O3 + O-Acetyl-L-serine + trdrd => Acetate + H+ + Sulfite + L-Cysteine + trdox in the cytosol. O3-acetyl-L-serine:thiosulfate 2-amino-2-carboxyethyltransferase (reducing, L-cysteine-forming) (EC 2.5.1.47, 2.5.1.49), encoded by JJBAFO_07110.
- Acetate + L-Glutamate5-semialdehyde => 2-Acetamido-5-oxopentanoate + H2O in the cytosol. N-acetylornithine deacetylase, no gene assigned.
- NADH + Acetate + Glycine + 2 H+ => H2O + NAD + L-Threonine in the cytosol. Threonine dehydrogenase, no gene assigned.
- 7-oxoheptanoic acid + NADH + H+ + L-Cysteine => 7-mercaptoheptanoic acid + NAD + L-Serine in the cytosol. 7-mercaptoheptanoate synthase, no gene assigned.
- Tetrahydropteroyltri-L-glutamate + NADH + L-Serine + H+ => 5-Methyltetrahydropteroyltri-L-glutamate + H2O + NAD + Glycine in the cytosol. 5-methyltetrahydropteroyltri-l-glutamate synthesis, no gene assigned.
- H2O + Gly-Leu <=> Glycine + L-Leucine in the cytosol. Gly-Leu aminopeptidase (EC 3.4.11.2), encoded by JJBAFO_05050 or JJBAFO_06980 or JJBAFO_04570 or JJBAFO_07390.
- H2O + Gly-Met <=> Glycine + L-Methionine in the cytosol. aminopeptidase (EC 3.4.13.18), encoded by JJBAFO_05050 or JJBAFO_06980 or JJBAFO_04570 or JJBAFO_07390.
- H2O + gly-asn-L <=> Glycine + L-Asparagine in the cytosol. methionyl aminopeptidase, encoded by JJBAFO_05050 or JJBAFO_06980 or JJBAFO_04570 or JJBAFO_07390.
- H2O + 1-Acyl-sn-glycero-3-phosphoethanolamine hexadec-9-enoyl <=> H+ + Glycerophosphoethanolamine + hexadecenoate in the cytosol. Lysophospholipase L1 (2-acylglycerophosphoethanolamine, n-C16:1) (periplasm) (EC 3.1.1.5), encoded by JJBAFO_01365.
- H2O + 2-Acyl-sn-glycero-3-phosphoethanolamine dodecanoyl <=> H+ + Glycerophosphoethanolamine + ddca in the cytosol. Lysophospholipase L2 (2-acylglycerophosphoethanolamine, n-C12:0) (EC 3.1.1.5), encoded by JJBAFO_01365.
- H2O + L-2-Lysophosphatidylethanolamine <=> H+ + Glycerophosphoethanolamine + octadecenoate in the cytosol. Lysophospholipase L1 (2-acylglycerophosphoethanolamine, n-C18:1) (periplasm) (EC 3.1.1.5), encoded by JJBAFO_01365.
- H2O + 2-Acyl-sn-glycero-3-phosphoethanolamine (n-C16:0) <=> H+ + Palmitate + Glycerophosphoethanolamine in the cytosol. Lysophospholipase L2 (2-acylglycerophosphoethanolamine, n-C16:0) (EC 3.1.1.5), encoded by JJBAFO_01365.
- H2O + 1-hexadecanoyl-sn-glycerol 3-phosphate <=> 2 H+ + Glycerol-3-phosphate + Palmitate in the cytosol. Lysophospholipase L1 (2-acylglycerophosphotidate, n-C16:0) (periplasm) (EC 3.1.1.5), encoded by JJBAFO_01365.
- Glycerol-3-phosphate + CDP-1,2-diisopentadecanoylglycerol <=> CMP + Diisopentadecanoylphosphatidylglycerophosphate in the cytosol. isopentadecanoyl-CDPdiacylglycerol:sn-glycerol-3-phosphate 3-phosphatidyltransferase (EC 2.7.8.5), encoded by JJBAFO_08215.
- Glycerol-3-phosphate + fa4coa => CoA + 1-anteisopentadecanoyl-sn-glycerol 3-phosphate in the cytosol. anteisopentadecanoyl-glycerol-3-phosphate O-acyltransferase (EC 2.3.1.15), encoded by JJBAFO_01820 or JJBAFO_08435 or JJBAFO_01820.
- Glycerol-3-phosphate + fa11coa => CoA + 1-isoheptadecanoyl-sn-glycerol 3-phosphate in the cytosol. isoheptadecanoyl-glycerol-3-phosphate O-acyltransferase (EC 2.3.1.15), encoded by JJBAFO_01820 or JJBAFO_08435 or JJBAFO_01820.
- H2O + 2-dodecanoyl-sn-glycerol 3-phosphate <=> 2 H+ + Glycerol-3-phosphate + ddca in the cytosol. Lysophospholipase L2 (2-acylglycerophosphotidate, n-C12:0) (EC 3.1.1.5), encoded by JJBAFO_01365.
- H2O + 1-dodecanoyl-sn-glycerol 3-phosphate <=> H+ + Glycerol-3-phosphate + ddca in the cytosol. Lysophospholipase L1 (2-acylglycerophosphotidate, n-C12:0) (periplasm) (EC 3.1.1.5), encoded by JJBAFO_01365.
- H2O + 2-octadec-11-enoyl-sn-glycerol 3-phosphate <=> 2 H+ + Glycerol-3-phosphate + octadecenoate in the cytosol. Lysophospholipase L2 (2-acylglycerophosphotidate, n-C18:1) (EC 3.1.1.5), encoded by JJBAFO_01365.
- H2O + 1-octadec-11-enoyl-sn-glycerol 3-phosphate <=> 2 H+ + Glycerol-3-phosphate + octadecenoate in the cytosol. Lysophospholipase L1 (2-acylglycerophosphotidate, n-C18:1) (periplasm) (EC 3.1.1.5), encoded by JJBAFO_01365.
- Glycerol-3-phosphate + CDP-1,2-dianteisopentadecanoylglycerol <=> CMP + Dianteisopentadecanoylphosphatidylglycerophosphate in the cytosol. anteisopentadecanoyl-CDPdiacylglycerol:sn-glycerol-3-phosphate 3-phosphatidyltransferase (EC 2.7.8.5), encoded by JJBAFO_08215.
- H+ + Glycerol-3-phosphate + Octadecanoyl-ACP => ACP + 1-octadecanoyl-sn-glycerol 3-phosphate in the cytosol. glycerol-3-phosphate acyltransferase (C18:0) (EC 2.3.1.15), encoded by JJBAFO_01820 or JJBAFO_08435 or JJBAFO_01820.
- ATP + ACP + hexadecenoate => PPi + AMP + 2 H+ + Hexadecenoyl-ACP in the cytosol. acyl-[acyl-carrier-protein] synthetase  (n-C16:1) (EC 6.2.1.20), encoded by JJBAFO_01405 or JJBAFO_07615 or JJBAFO_07765 or JJBAFO_07950.
- 2 H+ + Glycerol-3-phosphate + Hexadecenoyl-ACP => ACP + 1-hexadec-9-enoyl-sn-glycerol 3-phosphate in the cytosol. glycerol-3-phosphate acyltransferase (C16:1) (EC 2.3.1.15), encoded by JJBAFO_01820 or JJBAFO_08435 or JJBAFO_01820.
- ATP + ddca + ACP => PPi + AMP + H+ + Dodecanoyl-ACP in the cytosol. laurate-[acyl-carrier-protein] ligase (EC 6.2.1.20), encoded by JJBAFO_01405 or JJBAFO_07615 or JJBAFO_07765 or JJBAFO_07950.
- Glycerol-3-phosphate + Dodecanoyl-ACP => ACP + 1-dodecanoyl-sn-glycerol 3-phosphate in the cytosol. glycerol-3-phosphate acyltransferase (C12:0) (EC 2.3.1.15), encoded by JJBAFO_01820 and (JJBAFO_01820 or JJBAFO_08435) and (JJBAFO_01405 or JJBAFO_07615 or JJBAFO_07765 or JJBAFO_07950).
- ATP + ACP + tetradecenoate => PPi + AMP + 2 H+ + Tetradecenoyl-ACP in the cytosol. acyl-[acyl-carrier-protein] synthetase  (n-C14:1) (EC 6.2.1.20), encoded by JJBAFO_01405 or JJBAFO_07615 or JJBAFO_07765 or JJBAFO_07950.
- 2 H+ + Glycerol-3-phosphate + Tetradecenoyl-ACP => ACP + 1-tetradec-7-enoyl-sn-glycerol 3-phosphate in the cytosol. glycerol-3-phosphate acyltransferase (C14:1) (EC 2.3.1.15), encoded by JJBAFO_01820 or JJBAFO_08435 or (JJBAFO_01820 and (JJBAFO_01405 or JJBAFO_07615 or JJBAFO_07765 or JJBAFO_07950)).
- H2O + 1-tetradec-7-enoyl-sn-glycerol 3-phosphate => 2 H+ + Glycerol-3-phosphate + tetradecenoate in the cytosol. Lysophospholipase L1 (2-acylglycerophosphotidate, n-C14:1) (periplasm) (EC 3.1.1.5), encoded by JJBAFO_01365.
- Glycerol-3-phosphate + CDP-1,2-dihexadecanoylglycerol <=> CMP + Phosphatidylglycerophosphate dihexadecanoyl in the cytosol. Phosphatidylglycerol synthase (n-C16:0) (EC 2.7.8.5), encoded by JJBAFO_08215.
- Glycerol-3-phosphate + CDP-1,2-dioctadec-11-enoylglycerol <=> CMP + Phosphatidylglycerophosphate dioctadec-11-enoyl in the cytosol. Phosphatidylglycerol synthase (n-C18:1) (EC 2.7.8.5), encoded by JJBAFO_08215.
- H2O + 2-octadecanoyl-sn-glycerol 3-phosphate <=> 2 H+ + Glycerol-3-phosphate + ocdca in the cytosol. Lysophospholipase L2 (2-acylglycerophosphotidate, n-C18:0) (EC 3.1.1.5), encoded by JJBAFO_01365.
- Glycerol-3-phosphate + fa3coa => CoA + 1-isopentadecanoyl-sn-glycerol 3-phosphate in the cytosol. isopentadecanoyl-glycerol-3-phosphate O-acyltransferase (EC 2.3.1.15), encoded by JJBAFO_01820 or JJBAFO_08435 or JJBAFO_01820.
- H2O + 1-octadecanoyl-sn-glycerol 3-phosphate <=> H+ + Glycerol-3-phosphate + ocdca in the cytosol. Lysophospholipase L1 (2-acylglycerophosphotidate, n-C18:0) (periplasm) (EC 3.1.1.5), encoded by JJBAFO_01365.
- Glycerol-3-phosphate + CDP-1,2-diisohexadecanoylglycerol <=> CMP + Diisohexadecanoylphosphatidylglycerophosphate in the cytosol. isohexadecanoyl-CDPdiacylglycerol:sn-glycerol-3-phosphate 3-phosphatidyltransferase (EC 2.7.8.5), encoded by JJBAFO_08215.
- H2O + 2-hexadec-9-enoyl-sn-glycerol 3-phosphate <=> 2 H+ + Glycerol-3-phosphate + hexadecenoate in the cytosol. Lysophospholipase L2 (2-acylglycerophosphotidate, n-C16:1) (EC 3.1.1.5), encoded by JJBAFO_01365.
- Glycerol-3-phosphate + CDP-1,2-dioctadecanoylglycerol <=> CMP + Phosphatidylglycerophosphate dioctadecanoyl in the cytosol. Phosphatidylglycerol synthase (n-C18:0) (EC 2.7.8.5), encoded by JJBAFO_08215.
- H2O + 2-hexadecanoyl-sn-glycerol 3-phosphate <=> 2 H+ + Glycerol-3-phosphate + Palmitate in the cytosol. Lysophospholipase L2 (2-acylglycerophosphotidate, n-C16:0) (EC 3.1.1.5), encoded by JJBAFO_01365.
- Glycerol-3-phosphate + Myristoyl-ACP => ACP + 1-tetradecanoyl-sn-glycerol 3-phosphate in the cytosol. glycerol-3-phosphate acyltransferase (C14:0) (EC 2.3.1.15), encoded by JJBAFO_01820 or JJBAFO_08435 or JJBAFO_01820.
- H2O + 1-tetradecanoyl-sn-glycerol 3-phosphate <=> H+ + Glycerol-3-phosphate + Myristic acid in the cytosol. Lysophospholipase L1 (2-acylglycerophosphotidate, n-C14:0) (periplasm) (EC 3.1.1.5), encoded by JJBAFO_01365.
- Glycerol-3-phosphate + fa1coa => CoA + 1-isotetradecanoyl-sn-glycerol 3-phosphate in the cytosol. isotetradecanoyl-glycerol-3-phosphate O-acyltransferase (EC 2.3.1.15), encoded by JJBAFO_01820 or JJBAFO_08435 or JJBAFO_01820.
- Glycerol-3-phosphate + Myristoyl-CoA => CoA + 1-tetradecanoyl-sn-glycerol 3-phosphate in the cytosol. myristoyl-glycerol-3-phosphate O-acyltransferase (EC 2.3.1.15), encoded by JJBAFO_01820 or JJBAFO_08435 or JJBAFO_01820.
- 2 H+ + Glycerol-3-phosphate + Octadecenoyl-ACP => ACP + 1-octadec-11-enoyl-sn-glycerol 3-phosphate in the cytosol. glycerol-3-phosphate acyltransferase (C18:1) (EC 2.3.1.15), encoded by JJBAFO_01820 or JJBAFO_08435 or JJBAFO_01820.
- Glycerol-3-phosphate + CDP-1,2-ditetradec-7-enoylglycerol <=> CMP + Phosphatidylglycerophosphate ditetradec-7-enoyl in the cytosol. Phosphatidylglycerol synthase (n-C14:1) (EC 2.7.8.5), encoded by JJBAFO_08215.
- H2O + 2-tetradecanoyl-sn-glycerol 3-phosphate <=> 2 H+ + Glycerol-3-phosphate + Myristic acid in the cytosol. Lysophospholipase L2 (2-acylglycerophosphotidate, n-C14:0) (EC 3.1.1.5), encoded by JJBAFO_01365.
- Glycerol-3-phosphate + fa12coa => CoA + 1-anteisoheptadecanoyl-sn-glycerol 3-phosphate in the cytosol. anteisoheptadecanoyl-glycerol-3-phosphate O-acyltransferase (EC 2.3.1.15), encoded by JJBAFO_01820 or JJBAFO_08435 or JJBAFO_01820.
- H+ + Glycerol-3-phosphate + Palmitoyl-CoA => CoA + 1-hexadecanoyl-sn-glycerol 3-phosphate in the cytosol. glycerol-3-phosphate: acyl-coa acyltransferase (16:0) (EC 2.3.1.15), encoded by JJBAFO_01820 or JJBAFO_08435 or JJBAFO_01820.
- Glycerol-3-phosphate + CDP-1,2-dianteisoheptadecanoylglycerol <=> CMP + Dianteisoheptadecanoylphosphatidylglycerophosphate in the cytosol. anteisoheptadecanoyl-CDPdiacylglycerol:sn-glycerol-3-phosphate 3-phosphatidyltransferase (EC 2.7.8.5), encoded by JJBAFO_08215.
- Glycerol-3-phosphate + CDP-1,2-ditetradecanoylglycerol <=> CMP + Phosphatidylglycerophosphate ditetradecanoyl in the cytosol. Phosphatidylglycerol synthase (n-C14:0) (EC 2.7.8.5), encoded by JJBAFO_08215.
- Glycerol-3-phosphate + CDP-1,2-diisoheptadecanoylglycerol <=> CMP + Diisoheptadecanoylphosphatidylglycerophosphate in the cytosol. isoheptadecanoyl-CDPdiacylglycerol:sn-glycerol-3-phosphate 3-phosphatidyltransferase (EC 2.7.8.5), encoded by JJBAFO_08215.
- 2 H+ + Glycerol-3-phosphate + Palmitoyl-ACP => ACP + 1-hexadecanoyl-sn-glycerol 3-phosphate in the cytosol. glycerol-3-phosphate acyltransferase (C16:0) (EC 2.3.1.15), encoded by JJBAFO_01820 or JJBAFO_01820 or JJBAFO_08435 or JJBAFO_01405 or JJBAFO_07615 or JJBAFO_07765 or JJBAFO_07950.
- H2O + 1-hexadec-9-enoyl-sn-glycerol 3-phosphate <=> 2 H+ + Glycerol-3-phosphate + hexadecenoate in the cytosol. Lysophospholipase L1 (2-acylglycerophosphotidate, n-C16:1) (periplasm) (EC 3.1.1.5), encoded by JJBAFO_01365.
- Glycerol-3-phosphate + CDP-1,2-diisotetradecanoylglycerol <=> CMP + Diisotetradecanoylphosphatidylglycerophosphate in the cytosol. isotetradecanoyl-CDPdiacylglycerol:sn-glycerol-3-phosphate 3-phosphatidyltransferase (EC 2.7.8.5), encoded by JJBAFO_08215.
- Glycerol-3-phosphate + CDP-1,2-didodecanoylglycerol <=> CMP + Phosphatidylglycerophosphate didodecanoyl in the cytosol. Phosphatidylglycerol synthase (n-C12:0) (EC 2.7.8.5), encoded by JJBAFO_08215.
- Glycerol-3-phosphate + CDP-1,2-dihexadec-9-enoylglycerol <=> CMP + Phosphatidylglycerophosphate dihexadec-9-enoyl in the cytosol. Phosphatidylglycerol synthase (n-C16:1) (EC 2.7.8.5), encoded by JJBAFO_08215.
- H2O + 1-Acyl-sn-glycero-3-phosphoglycerol hexadec-9-enoyl <=> H+ + Glycerophosphoglycerol + hexadecenoate in the cytosol. Lysophospholipase L1 (2-acylglycerophosphoglycerol, n-C16:1) (periplasm) (EC 3.1.1.5), encoded by JJBAFO_01365.
- H2O + 2-Acyl-sn-glycero-3-phosphoglycerol dodecanoyl <=> H+ + ddca + Glycerophosphoglycerol in the cytosol. Lysophospholipase L2 (2-acylglycerophosphoglycerol, n-C12:0) (EC 3.1.1.5), encoded by JJBAFO_01365.
- H2O + 1-Acyl-sn-glycero-3-phosphoethanolamine dodecanoyl <=> H+ + Glycerophosphoethanolamine + ddca in the cytosol. Lysophospholipase L1 (2-acylglycerophosphoethanolamine, n-C12:0) (periplasm) (EC 3.1.1.5), encoded by JJBAFO_01365.
- H2O + 2-Acyl-sn-glycero-3-phosphoethanolamine octadec-11-enoyl <=> H+ + Glycerophosphoethanolamine + octadecenoate in the cytosol. Lysophospholipase L2 (2-acylglycerophosphoethanolamine, n-C18:1) (EC 3.1.1.5), encoded by JJBAFO_01365.
- H2O + 2-Acyl-sn-glycero-3-phosphoethanolamine tetradecanoyl <=> H+ + Glycerophosphoethanolamine + Myristic acid in the cytosol. Lysophospholipase L2 (2-acylglycerophosphoethanolamine, n-C14:0) (EC 3.1.1.5), encoded by JJBAFO_01365.
- H2O + 2-Acyl-sn-glycero-3-phosphoethanolamine (n-C18:0) <=> H+ + Glycerophosphoethanolamine + ocdca in the cytosol. Lysophospholipase L2 (2-acylglycerophosphoethanolamine, n-C18:0) (EC 3.1.1.5), encoded by JJBAFO_01365.
- H2O + 1-Acyl-sn-glycero-3-phosphoethanolamine tetradecanoyl <=> H+ + Glycerophosphoethanolamine + Myristic acid in the cytosol. Lysophospholipase L1 (2-acylglycerophosphoethanolamine, n-C14:0) (periplasm) (EC 3.1.1.5), encoded by JJBAFO_01365.
- H2O + 1-Acyl-sn-glycero-3-phosphoethanolamine hexadecanoyl <=> H+ + Palmitate + Glycerophosphoethanolamine in the cytosol. Lysophospholipase L1 (2-acylglycerophosphoethanolamine, n-C16:0) (periplasm) (EC 3.1.1.5), encoded by JJBAFO_01365.
- H2O + 1-Acyl-sn-glycero-3-phosphoglycerol hexadecanoyl <=> H+ + Palmitate + Glycerophosphoglycerol in the cytosol. Lysophospholipase L1 (2-acylglycerophosphoglycerol, n-C16:0) (periplasm) (EC 3.1.1.5), encoded by JJBAFO_01365.
- H2O + 2-Acyl-sn-glycero-3-phosphoglycerol hexadecanoyl <=> H+ + Palmitate + Glycerophosphoglycerol in the cytosol. Lysophospholipase L2 (2-acylglycerophosphoglycerol, n-C16:0) (EC 3.1.1.5), encoded by JJBAFO_01365.
- H2O + 1-Acyl-sn-glycero-3-phosphoglycerol octadecanoyl <=> H+ + ocdca + Glycerophosphoglycerol in the cytosol. Lysophospholipase L1 (2-acylglycerophosphoglycerol, n-C18:0) (periplasm) (EC 3.1.1.5), encoded by JJBAFO_01365.
- H2O + 2-Acyl-sn-glycero-3-phosphoglycerol octadecanoyl <=> H+ + ocdca + Glycerophosphoglycerol in the cytosol. Lysophospholipase L2 (2-acylglycerophosphoglycerol, n-C18:0) (EC 3.1.1.5), encoded by JJBAFO_01365.
- H2O + 1-Acyl-sn-glycero-3-phosphoglycerol tetradec-7-enoyl <=> H+ + Glycerophosphoglycerol + tetradecenoate in the cytosol. Lysophospholipase L1 (2-acylglycerophosphoglycerol, n-C14:1) (periplasm) (EC 3.1.1.5), encoded by JJBAFO_01365.
- H2O + 2-Acyl-sn-glycero-3-phosphoglycerol tetradecanoyl <=> H+ + Glycerophosphoglycerol + Myristic acid in the cytosol. Lysophospholipase L2 (2-acylglycerophosphoglycerol, n-C14:0) (EC 3.1.1.5), encoded by JJBAFO_01365.
- H2O + 2-Acyl-sn-glycero-3-phosphoglycerol octadec-11-enoyl <=> H+ + Glycerophosphoglycerol + octadecenoate in the cytosol. Lysophospholipase L2 (2-acylglycerophosphoglycerol, n-C18:1) (EC 3.1.1.5), encoded by JJBAFO_01365.
- H2O + 1-Acyl-sn-glycero-3-phosphoglycerol dodecanoyl <=> H+ + ddca + Glycerophosphoglycerol in the cytosol. Lysophospholipase L1 (2-acylglycerophosphoglycerol, n-C12:0) (periplasm) (EC 3.1.1.5), encoded by JJBAFO_01365.
- H2O + 1-Acyl-sn-glycero-3-phosphoglycerol tetradecanoyl <=> H+ + Glycerophosphoglycerol + Myristic acid in the cytosol. Lysophospholipase L1 (2-acylglycerophosphoglycerol, n-C14:0) (periplasm) (EC 3.1.1.5), encoded by JJBAFO_01365.
- H2O + 1-Acyl-sn-glycero-3-phosphoglycerol octadec-11-enoyl <=> H+ + Glycerophosphoglycerol + octadecenoate in the cytosol. Lysophospholipase L1 (2-acylglycerophosphoglycerol, n-C18:1) (periplasm) (EC 3.1.1.5), encoded by JJBAFO_01365.
- H2O + 2-Acyl-sn-glycero-3-phosphoglycerol hexadec-9-enoyl <=> H+ + Glycerophosphoglycerol + hexadecenoate in the cytosol. Lysophospholipase L2 (2-acylglycerophosphoglycerol, n-C16:1) (EC 3.1.1.5), encoded by JJBAFO_01365.
- ATP + CoA + hexadecenoate => PPi + AMP + Hexadecenoyl-CoA in the cytosol. fatty-acid--CoA ligase (hexadecenoate), peroxisomal, encoded by JJBAFO_01415.
- H2O + 2-Acyl-sn-glycero-3-phosphoethanolamine hexadec-9-enoyl <=> H+ + Glycerophosphoethanolamine + hexadecenoate in the cytosol. Lysophospholipase L2 (2-acylglycerophosphoethanolamine, n-C16:1) (EC 3.1.1.5), encoded by JJBAFO_01365.
- H2O + 1-Acyl-sn-glycero-3-phosphoethanolamine tetradec-7-enoyl <=> H+ + Glycerophosphoethanolamine + tetradecenoate in the cytosol. Lysophospholipase L1 (2-acylglycerophosphoethanolamine, n-C14:1) (periplasm) (EC 3.1.1.5), encoded by JJBAFO_01365.
- ATP + CoA + octadecenoate => PPi + AMP + Octadecenoyl-CoA in the cytosol. fatty-acid--CoA ligase (octadecenoate), encoded by JJBAFO_01415.
- ATP + 1,2-Diacyl-sn-glycerol ditetradec-7-enoyl => ADP + 1,2-ditetradec-7-enoyl-sn-glycerol 3-phosphate in the cytosol. diacylglycerol kinase (n-C14:1) (EC 2.7.1.107), encoded by JJBAFO_00030 or JJBAFO_08165 or JJBAFO_08995.
- CTP + 1,2-ditetradec-7-enoyl-sn-glycerol 3-phosphate => PPi + H+ + CDP-1,2-ditetradec-7-enoylglycerol in the cytosol. CDP-diacylglycerol synthetase (n-C14:1) (EC 2.7.7.41), encoded by JJBAFO_08545.
- ATP + 1,2-Dianteisoheptadecanoyl-sn-glycerol <=> ADP + 1,2-dianteisoheptadecanoyl-sn-glycerol 3-phosphate in the cytosol. anteisoheptadecanoyl-Diacylglycerol kinase (EC 2.7.1.107), encoded by JJBAFO_00030 or JJBAFO_08165 or JJBAFO_08995.
- CTP + 1,2-dianteisoheptadecanoyl-sn-glycerol 3-phosphate => PPi + H+ + CDP-1,2-dianteisoheptadecanoylglycerol in the cytosol. anteisoheptadecanoyl-phosphatidate cytidylyltransferase (EC 2.7.7.41), encoded by JJBAFO_08545.
- NADPH + H+ + 13-methyl-3-oxo-tetra-decanoyl-ACP <=> NADP + 13-methyl-3-hydroxy-tetra-decanoyl-ACP in the cytosol. 13-methyl-3-oxo-tetra-decanoyl-ACP:NADP+ oxidoreductase (EC 1.1.1.0), encoded by JJBAFO_03065 or JJBAFO_05915.
- H2O + ATP + Selenomethionine => Phosphate + PPi + H+ + Se-Adenosylselenomethionine in the cytosol. ATP:L-selenomethione S-adenosyltransferase (EC 2.5.1.6), encoded by JJBAFO_07645.
- NADPH + H+ + 8-methyl-3-oxo-nonanoyl-ACP <=> NADP + 8-methyl-3-hydroxy-nonanoyl-ACP in the cytosol. 8-methyl-3-oxo-nonanoyl-ACP:NADP+ oxidoreductase (EC 1.1.1.0), encoded by JJBAFO_03065 or JJBAFO_05915.
- NAD + TTP => NADP + H+ + dTDP in the cytosol. NAD kinase (dTTP) (EC 2.7.1.23), encoded by JJBAFO_07445.
- 24 UDP-N-acetylglucosamine + Palmitoyllipoteichoic acid (n=24), linked, unsubstituted <=> 24 UDP + Palmitoyllipoteichoic acid (n=24), linked, N-acetyl-D-glucosamine in the cytosol. palmitoyl-lipoteichoic acid synthesis (n=24), linked, N-acetylglucosamine substituted (EC 2.7.8.-), encoded by JJBAFO_00225.
- H2O + gly-pro-L => Glycine + L-Proline in the cytosol. methionyl aminopeptidase, encoded by JJBAFO_05050 or JJBAFO_06980 or JJBAFO_04570 or JJBAFO_07390.
- ATP + CoA + fa4 => PPi + AMP + fa4coa in the cytosol. FACOAL150(anteiso) (EC 6.2.1.3), encoded by JJBAFO_01415.
- NADPH + H+ + 3-Oxooctodecanoyl-ACP <=> NADP + 3-Hydroxyoctodecanoyl-ACP in the cytosol. 3-Hydroxyoctodecanoyl-ACP:NADP+ oxidoreductase (EC 1.1.1.0), encoded by JJBAFO_03065 or JJBAFO_05915.
- L-Lactate + Ubiquinone-8 => Pyruvate + Ubiquinol-8 in the cytosol. lactate oxidation (EC 1.1.2.3), encoded by JJBAFO_03755.
- Pyruvate + UTP => UDP + Phosphoenolpyruvate + H+ in the cytosol. UTP:pyruvate 2-O-phosphotransferase (EC 2.7.1.40), encoded by JJBAFO_01215.
- Pyruvate + CTP => Phosphoenolpyruvate + H+ + CDP in the cytosol. CTP:pyruvate 2-O-phosphotransferase (EC 2.7.1.40), encoded by JJBAFO_01215.
- ATP + 1,2-Diisopentadecanoyl-sn-glycerol <=> ADP + 1,2-diisopentadecanoyl-sn-glycerol 3-phosphate in the cytosol. isopentadecanoyl-Diacylglycerol kinase (EC 2.7.1.107), encoded by JJBAFO_00030 or JJBAFO_08165 or JJBAFO_08995.
- CTP + 1,2-diisopentadecanoyl-sn-glycerol 3-phosphate => PPi + H+ + CDP-1,2-diisopentadecanoylglycerol in the cytosol. isopentadecanoyl-phosphatidate cytidylyltransferase (EC 2.7.7.41), encoded by JJBAFO_08545.
- 24 UDP-N-acetylglucosamine + Anteisopentadecanoyllipoteichoic acid (n=24), linked, unsubstituted <=> 24 UDP + Anteisopentadecanoyllipoteichoic acid (n=24), linked, N-acetyl-D-glucosamine in the cytosol. anteisopentadecanoyl-lipoteichoic acid synthesis (n=24), linked, N-acetylglucosamine substituted (EC 2.7.8.-), encoded by JJBAFO_00225.
- ATP + 1,2-Diacyl-sn-glycerol dioctadec-11-enoyl <=> ADP + 1,2-dioctadec-11-enoyl-sn-glycerol 3-phosphate in the cytosol. diacylglycerol kinase (n-C18:1) (EC 2.7.1.107), encoded by JJBAFO_00030 or JJBAFO_08165 or JJBAFO_08995.